One subsystem of Path2Models BMID000000141379, a genome-scale metabolic model of Vibrio vulnificus (strain CMCP6): 5 reactions and 13 genes.
The model assigns no subsystems; reactions are grouped by the KEGG pathway of their KEGG reaction, so a group may be only a fragment of its pathway. Arrows are two-way because the pipeline did not curate directions.

- H2O + citraconate(2-) <-> D-erythro-3-methylmalate(2-) in the intracellular. R03898 (EC 4.2.1.35), encoded by VV1_0656 or VV1_0657.
- NADH(2-) + CO(2) + 2-oxobutanoate <-> D-erythro-3-methylmalate(2-) + NAD(+) in the intracellular. (2R,3S)-3-methylmalate:NAD+ oxidoreductase (EC 1.1.1.85, 1.1.1.n5), encoded by VV1_0655.
- H2O + citraconate(2-) <-> D-citramalate(2-) in the intracellular. (R)-2-Methylmalate hydro-lyase (EC 4.2.1.35), encoded by VV1_0656 or VV1_0657.
- H(+) + 2 pyruvate <-> CO(2) + 2-acetyllactate in the intracellular. pyruvate:pyruvate acetaldehydetransferase (decarboxylating) (EC 2.2.1.6, 4.1.3.18), encoded by VV1_0647 or VV1_0648 or VV1_1031 or VV1_1032 or MetaCyc_GIYM_600_MONOMER or MetaCyc_GIYM_601_MONOMER or MetaCyc_GIYM_945_MONOMER or MetaCyc_GIYM_946_MONOMER.
- CoA + itaconate(2-) + ATP <-> itaconyl-CoA(5-) + ADP + phosphate in the intracellular. Itaconate:CoA ligase (ADP-forming) (EC 6.2.1.5), encoded by VV1_0154 or VV1_0155.

Subsystem: C5-Branched dibasic acid metabolism